P3_G6 (Mvgnu/glyclact): Pentose phosphate pathway
Organism: an organism or community that the file does not name
14 reactions and 13 genes.
The model file names no subsystems; reactions are grouped by the subsystem or pathway that their identifiers have in BiGG, VMH, KEGG or MetaCyc, so a group may be only a fragment of its pathway.

- 2-Dehydro-3-deoxy-D-gluconate 6-phosphate -> Glyceraldehyde 3-phosphate + Pyruvate in the cytosol. 2-dehydro-3-deoxy-phosphogluconate aldolase (EC 4.1.2.14, 4.1.2.55), encoded by ACHFPADA_00064 or ACHFPADA_03126. Rhea 17089, 17090; KEGG R05605; MetaNetX MNXR97897.
- Glyceraldehyde 3-phosphate + Sedoheptulose 7-phosphate <-> D-Erythrose 4-phosphate + D-Fructose 6-phosphate in the cytosol. Transaldolase (EC 2.2.1.2), encoded by ACHFPADA_01319. Rhea 17053, 17054; KEGG R01827; MetaNetX MNXR104715.
- Sedoheptulose 1,7-bisphosphate <-> Dihydroxyacetone phosphate + D-Erythrose 4-phosphate in the cytosol. Sedoheptulose 1,7-bisphosphate D-glyceraldehyde-3-phosphate-lyase (EC 4.1.2.13), encoded by ACHFPADA_02525. Rhea 30167, 30168; KEGG R01829; MetaNetX MNXR99461.
- D-Erythrose 4-phosphate + D-Xylulose 5-phosphate <-> D-Fructose 6-phosphate + Glyceraldehyde 3-phosphate in the cytosol. Transketolase (EC 2.2.1.1), encoded by ACHFPADA_01320. Rhea 27626, 27627; KEGG R01830; MetaNetX MNXR104869.
- Alpha-D-Ribose 5-phosphate + D-Xylulose 5-phosphate <-> Glyceraldehyde 3-phosphate + Sedoheptulose 7-phosphate in the cytosol. Transketolase (EC 2.2.1.1), encoded by ACHFPADA_01320. MetaNetX MNXR104868.
- Beta D glucose 6 phosphate + Nicotinamide adenine dinucleotide phosphate -> 6-phospho-D-glucono-1,5-lactone + H+ + Nicotinamide adenine dinucleotide phosphate - reduced in the cytosol. Beta-D-Glucose-6-phosphate NADP+ 1-oxoreductase (EC 1.1.1.363, 1.1.1.49), no gene assigned. KEGG R02736; MetaNetX MNXR99903.
- D-Glucose 6-phosphate + Nicotinamide adenine dinucleotide phosphate <-> 6-phospho-D-glucono-1,5-lactone + H+ + Nicotinamide adenine dinucleotide phosphate - reduced in the cytosol. Glucose 6-phosphate dehydrogenase (EC 1.1.1.363, 1.1.1.49), encoded by ACHFPADA_01317. Rhea 15841, 15842; KEGG R00835; MetaNetX MNXR99907.
- 6-phospho-D-glucono-1,5-lactone + H2O -> 6-Phospho-D-gluconate + H+ in the cytosol. 6-phosphogluconolactonase (EC 3.1.1.31), encoded by ACHFPADA_01315 or ACHFPADA_02543 or ACHFPADA_02952. Rhea 12556, 12557; KEGG R02035; MetaNetX MNXR102539.
- 6-Phospho-D-gluconate + Nicotinamide adenine dinucleotide phosphate -> CO2 + Nicotinamide adenine dinucleotide phosphate - reduced + D-Ribulose 5-phosphate in the cytosol. Phosphogluconate dehydrogenase (EC 1.1.1.351, 1.1.1.44), encoded by ACHFPADA_00943. Rhea 10116, 10117; KEGG R01528; MetaNetX MNXR100389.
- D-Ribulose 5-phosphate <-> D-Xylulose 5-phosphate in the cytosol. Ribulose 5-phosphate 3-epimerase (EC 5.1.3.1), encoded by ACHFPADA_01514. Rhea 13677, 13678; KEGG R01529; MetaNetX MNXR104083.
- Phosphate + D-Xylulose 5-phosphate -> Acetyl phosphate + Glyceraldehyde 3-phosphate + H2O in the cytosol. Phosphoketolase (xylulose-5-phosphate utilizing), no gene assigned.
- Alpha-D-Ribose 5-phosphate <-> D-Ribulose 5-phosphate in the cytosol. Ribose-5-phosphate isomerase (EC 5.3.1.6), encoded by ACHFPADA_01604 or ACHFPADA_02140. MetaNetX MNXR104084.
- D-Glucose 6-phosphate + Nicotinamide adenine dinucleotide -> 6-phospho-D-glucono-1,5-lactone + H+ + Nicotinamide adenine dinucleotide - reduced in the cytosol. G6PDH1 (EC 1.1.1.363, 1.1.1.388), no gene assigned. Rhea 38215, 38216; KEGG R10520; MetaNetX MNXR99906.
- H2O + Sedoheptulose 1,7-bisphosphate -> Phosphate + Sedoheptulose 7-phosphate in the cytosol. Sedoheptulose-bisphosphatase (EC 3.1.3.11, 3.1.3.37), no gene assigned. Rhea 17461, 17462; KEGG R01845; MetaNetX MNXR104279.